Phenylalanine metabolism in Streptococcus salivarius
Subsystem of 1316413.3 (emmamglass/Bacterial_Pathogens_GENRE_Database), a genome-scale metabolic model of Streptococcus salivarius. It holds 14 reactions and 19 genes.
The model file names no subsystems; reactions are grouped by the subsystem or pathway that their identifiers have in BiGG, VMH, KEGG or MetaCyc, so a group may be only a fragment of its pathway.
Identifiers like ssah:HSISS4_01783 are KEGG genes, often of other species, which seem to stand in for this genome's matching genes.

1. Acetaldehyde Dehydrogenase (Acetylating) (rxn32711_c), EC 1.2.1.10
   NAD + CoA + Acetaldehyde <-> NADH + Acetyl-CoA + H+  (cytosol)
   Genes: ssah:HSISS4_01783

2. 2-phenylacetamide amidohydrolase (rxn32389_c), EC 3.5.1.4
   2-Phenylacetamide + H2O + H+ <-> PACT + NH3  (cytosol)
   Genes: fbt:D770_25305 or ssah:HSISS4_00959 or vei:Veis_0353 or lagg:B0E33_10030

3. Phenylacetate-Coa Ligase (rxn30045_c), EC 6.2.1.30
   ATP + CoA + PACT -> PPi + AMP + 2 H+ + Phenylacetyl-CoA  (cytosol)
   Genes: dba:Dbac_1405 or dalk:DSCA_28400 or dwd:DSCW_47150

4. Phenylacetyl-Coa:Oxygen Oxidoreductase (1,2-Epoxidizing) (rxn16679_c), EC 1.14.13.149
   O2 + Phenylacetyl-CoA + NADPH + H+ -> 2-(1,2-Epoxy-1,2-dihydrophenyl)acetyl-CoA + H2O + NADP  (cytosol)
   Genes: afq:AFA_11855

5. R09840 (rxn16681_c), EC 3.1.2.-
   H2O + Phenylacetyl-CoA -> 2-phenylacetate + CoA + H+  (cytosol)
   Genes: euc:EC1_17990

6. N-Benzoylglycine amidohydrolase (rxn01037_c), EC 3.5.1.32
   Hippurate + H2O <-> Glycine + Benzoate  (cytosol)
   Genes: eah:FA04_00970

7. 2-hydroxy-6-ketononotrienedioate hydrolase (rxn04604_c), EC 3.7.1.-, 3.7.1.14
   2-Hydroxy-6-ketononatrienedioate + H2O -> Oxopent-4-enoate + H+ + Fumarate  (cytosol)
   Genes: bww:bwei_1512

8. 2-oxopent-4-enoate hydratase (rxn01893_c), EC 4.2.1.80
   Oxopent-4-enoate + H2O <-> 4-Hydroxy-2-oxovalerate  (cytosol)
   Genes: ebw:BWG_0239

9. 2-Hydroxy-6-Oxonona-2,4-Diene-1,9-Dioate Succinylhydrolase (rxn01895_c), EC 3.7.1.-, 3.7.1.14
   2-Hydroxy-6-oxonona-2,4-diene-1,9-dioate + H2O -> Succinate + H+ + Oxopent-4-enoate  (cytosol)
   Genes: bww:bwei_1512

10. 2,3-Dehydroadipyl-Coa Hydratase (rxn37816_c), EC 4.2.1.17
   (3S)-3-Hydroxyadipyl-CoA <-> 5-Carboxy-2-pentenoyl-CoA + H2O  (cytosol)
   Genes: dex:HWD60_13890

11. Caffeoyl-CoA O-methyltransferase (rxn33688_c), EC 2.1.1.104
   Caffeoyl-CoA + S-Adenosyl-L-methionine <-> Feruloyl-CoA + S-Adenosyl-homocysteine + H+  (cytosol)
   Genes: cbae:COR50_09245

12. D-phenylalanine:(acceptor) oxidoreductase (deaminating) (rxn05991_c), EC 1.4.99.1
   D-Phenylalanine + H2O + A <-> NH3 + Phenylpyruvate + AH2  (cytosol)
   Genes: lsg:lse_1896

13. Phenylalanine Transaminase (rxn38254_c), EC 2.6.1.1, 2.6.1.5, 2.6.1.57
   L-Glutamate + Phenylpyruvate <-> 2-Oxoglutarate + L-Phenylalanine  (cytosol)
   Genes: nbv:T478_0471 or mdv:C5Q96_00430 or ssah:HSISS4_00735

14. R09090 (rxn15957_c)
   (E)-8-methyl-6-nonenoate -> 3 Malonyl-CoA + Isobutyryl-CoA  (cytosol)